One subsystem of AGORA2 Escherichia coli LT 68, a genome-scale metabolic model of Escherichia coli LT 68, version 2.01: 1143 reactions (part 5 of 6).

- ATP [cytosol] + H2O [cytosol] + Mn2+ [periplasm] → ADP [cytosol] + H+ [cytosol] + Mn2+ [cytosol] + phosphate [cytosol]. manganese transport via ABC system, periplasmatic, no gene assigned.
- H+ [periplasm] + Mn2+ [periplasm] → H+ [cytosol] + Mn2+ [cytosol]. manganese transport in via proton symport, periplasmatic, no gene assigned.
- D-Mannitol [extracellular space] ⇌ D-Mannitol [periplasm]. D-Mannitol diffusion extracellular to periplasm, no gene assigned.
- D-Mannitol [periplasm] + Phosphoenolpyruvate [cytosol] → D-Mannitol 1-phosphate [cytosol] + Pyruvate [cytosol]. mannitol transport via PEP:Pyr PTS, periplasmatic, no gene assigned.
- 3-(n-Morpholino)Propanesulfonic Acid [extracellular space] ⇌ 3-(n-Morpholino)Propanesulfonic Acid [periplasm]. 3-(n-Morpholino)Propanesulfonic Acid diffusion extracellular to periplasm, no gene assigned.
- ATP [cytosol] + H2O [cytosol] + 3-(n-Morpholino)Propanesulfonic Acid [periplasm] → ADP [cytosol] + H+ [cytosol] + 3-(n-Morpholino)Propanesulfonic Acid [cytosol] + phosphate [cytosol]. MOPS transport via ABC system, periplasmatic, no gene assigned.
- Menaquinone 7 [cytosol] → Menaquinone 7 [periplasm]. Menaquinone 7 secretion, periplasmatic, no gene assigned.
- Menaquinone 7 [extracellular space] ⇌ Menaquinone 7 [periplasm]. Menaquinone 7 diffusion extracellular to periplasm, no gene assigned.
- Morphine 3-Glucuronide [extracellular space] ⇌ Morphine 3-Glucuronide [periplasm]. Morphine 3-Glucuronide diffusion extracellular to periplasm, no gene assigned.
- H+ [periplasm] + Morphine 3-Glucuronide [periplasm] → H+ [cytosol] + Morphine 3-Glucuronide [cytosol]. Glucuronate transport in via proton symport Morphine 3-Glucuronide, periplasmatic, no gene assigned.
- Morphine 6-Glucuronide [extracellular space] ⇌ Morphine 6-Glucuronide [periplasm]. Morphine 6-Glucuronide diffusion extracellular to periplasm, no gene assigned.
- H+ [periplasm] + Morphine 6-Glucuronide [periplasm] → H+ [cytosol] + Morphine 6-Glucuronide [cytosol]. Glucuronate transport in via proton symport Morphine 6-Glucuronide, periplasmatic, no gene assigned.
- Morphine [cytosol] → Morphine [periplasm]. beta-glucuronidase reaction product export Morphine, periplasmatic, no gene assigned.
- Morphine [extracellular space] ⇌ Morphine [periplasm]. Morphine diffusion extracellular to periplasm, no gene assigned.
- methanesulfonate [extracellular space] ⇌ methanesulfonate [periplasm]. methanesulfonate diffusion extracellular to periplasm, no gene assigned.
- ATP [cytosol] + H2O [cytosol] + methanesulfonate [periplasm] → ADP [cytosol] + H+ [cytosol] + methanesulfonate [cytosol] + phosphate [cytosol]. methanesulfonate transport via ABC system (periplasm), periplasmatic, no gene assigned.
- 5-Methyltetrahydrofolate [cytosol] → 5-Methyltetrahydrofolate [periplasm]. Transport of Thf, Extracellular , periplasmatic, no gene assigned.
- Metronidazole Beta-D-Glucuronide [extracellular space] ⇌ Metronidazole Beta-D-Glucuronide [periplasm]. Metronidazole Beta-D-Glucuronide diffusion extracellular to periplasm, no gene assigned.
- H+ [periplasm] + Metronidazole Beta-D-Glucuronide [periplasm] → H+ [cytosol] + Metronidazole Beta-D-Glucuronide [cytosol]. Glucuronate transport in via proton symport Metronidazole Beta-D-Glucuronide, periplasmatic, no gene assigned.
- Metronidazole [cytosol] → Metronidazole [periplasm]. beta-glucuronidase reaction product export Metronidazole, periplasmatic, no gene assigned.
- Metronidazole [extracellular space] ⇌ Metronidazole [periplasm]. Metronidazole diffusion extracellular to periplasm, no gene assigned.
- Sodium [extracellular space] ⇌ Sodium [periplasm]. Sodium diffusion extracellular to periplasm, no gene assigned.
- H+ [cytosol] + Nicotinate [cytosol] ⇌ H+ [periplasm] + Nicotinate [periplasm]. Nicotinic acid transport by proton symport reversible, periplasmatic, no gene assigned.
- Nicotinate [extracellular space] ⇌ Nicotinate [periplasm]. Nicotinate diffusion extracellular to periplasm, no gene assigned.
- H+ [periplasm] + Sodium [cytosol] ⇌ H+ [cytosol] + Sodium [periplasm]. Sodium Proton Antiporter (H:Na Is 1:1), periplasmatic, no gene assigned.
- H+ [cytosol] + Nicotinamide [cytosol] ⇌ H+ [periplasm] + Nicotinamide [periplasm]. Nicotinamide transport by proton symport reversible, periplasmatic, no gene assigned.
- Nicotinamide [extracellular space] ⇌ Nicotinamide [periplasm]. Nicotinamide diffusion extracellular to periplasm, no gene assigned.
- Nitrosochloramphenicol [extracellular space] ⇌ Nitrosochloramphenicol [periplasm]. Nitrosochloramphenicol diffusion extracellular to periplasm, no gene assigned.
- Ammonium [periplasm] ⇌ Ammonium [cytosol]. Transport of Ammonium ion, periplasmatic, no gene assigned.
- Ammonium [extracellular space] ⇌ Ammonium [periplasm]. Ammonium diffusion extracellular to periplasm, no gene assigned.
- NMN [extracellular space] ⇌ NMN [periplasm]. NMN diffusion extracellular to periplasm, no gene assigned.
- NMN [periplasm] → NMN [cytosol]. NMN permease, periplasmatic, no gene assigned.
- Nitrite [extracellular space] ⇌ Nitrite [periplasm]. Nitrite diffusion extracellular to periplasm, no gene assigned.
- H+ [periplasm] + Nitrite [periplasm] → H+ [cytosol] + Nitrite [cytosol]. nitrite transport in via proton symport, irreversible, periplasmatic, no gene assigned.
- Nitrite [cytosol] + Nitrate [periplasm] → Nitrite [periplasm] + Nitrate [cytosol]. nitrate transport in via nitrite antiport, periplasmatic, no gene assigned.
- Nitrate [extracellular space] ⇌ Nitrate [periplasm]. Nitrate diffusion extracellular to periplasm, no gene assigned.
- ATP [cytosol] + H2O [cytosol] + Nitrate [periplasm] → ADP [cytosol] + H+ [cytosol] + Nitrate [cytosol] + phosphate [cytosol]. nitrate transport via ABC system, periplasmatic (EC 3.6.3.26), no gene assigned.
- H+ [periplasm] + Nitrate [periplasm] → H+ [cytosol] + Nitrate [cytosol]. nitrate transport in via proton symport, periplasmatic, no gene assigned.
- Nisoldipine (M5) Glucuronide [extracellular space] ⇌ Nisoldipine (M5) Glucuronide [periplasm]. Nisoldipine (M5) Glucuronide diffusion extracellular to periplasm, no gene assigned.
- H+ [periplasm] + Nisoldipine (M5) Glucuronide [periplasm] → H+ [cytosol] + Nisoldipine (M5) Glucuronide [cytosol]. Glucuronate transport in via proton symport Nisoldipine (M5) Glucuronide, periplasmatic, no gene assigned.
- Nisoldipine (M5) [cytosol] → Nisoldipine (M5) [periplasm]. beta-glucuronidase reaction product export Nisoldipine (M5), periplasmatic, no gene assigned.
- Nisoldipine (M5) [extracellular space] ⇌ Nisoldipine (M5) [periplasm]. Nisoldipine (M5) diffusion extracellular to periplasm, no gene assigned.
- Norverapamil Glucuronide [extracellular space] ⇌ Norverapamil Glucuronide [periplasm]. Norverapamil Glucuronide diffusion extracellular to periplasm, no gene assigned.
- H+ [periplasm] + Norverapamil Glucuronide [periplasm] → H+ [cytosol] + Norverapamil Glucuronide [cytosol]. Glucuronate transport in via proton symport Norverapamil Glucuronide, periplasmatic, no gene assigned.
- Norverapamil [extracellular space] ⇌ Norverapamil [periplasm]. Norverapamil diffusion extracellular to periplasm, no gene assigned.
- Nitrazepam, Benzalin, Neozepam [extracellular space] ⇌ Nitrazepam, Benzalin, Neozepam [periplasm]. Nitrazepam, Benzalin, Neozepam diffusion extracellular to periplasm, no gene assigned.
- N-Hydroxylated Phenacetin Glucuronide [extracellular space] ⇌ N-Hydroxylated Phenacetin Glucuronide [periplasm]. N-Hydroxylated Phenacetin Glucuronide diffusion extracellular to periplasm, no gene assigned.
- N-Hydroxylated Phenacetin Glucuronide [periplasm] + H+ [periplasm] → N-Hydroxylated Phenacetin Glucuronide [cytosol] + H+ [cytosol]. Glucuronate transport in via proton symport N-Hydroxylated Phenacetin Glucuronide, periplasmatic, no gene assigned.
- N-Hydroxylated Phenacetin [cytosol] → N-Hydroxylated Phenacetin [periplasm]. beta-glucuronidase reaction product export N-Hydroxylated Phenacetin, periplasmatic, no gene assigned.
- N-Hydroxylated Phenacetin [extracellular space] ⇌ N-Hydroxylated Phenacetin [periplasm]. N-Hydroxylated Phenacetin diffusion extracellular to periplasm, no gene assigned.
- O2 [periplasm] → O2 [cytosol]. O2 transport in via diffusion, periplasmatic, no gene assigned.
- O2 [extracellular space] ⇌ O2 [periplasm]. O2 diffusion extracellular to periplasm, no gene assigned.
- octadecanoate (n-C18:0) [extracellular space] ⇌ octadecanoate (n-C18:0) [periplasm]. octadecanoate (n-C18:0) diffusion extracellular to periplasm, no gene assigned.
- H+ [periplasm] + octadecanoate (n-C18:0) [periplasm] → H+ [cytosol] + octadecanoate (n-C18:0) [cytosol]. Octadecanoate transport via proton symport, periplasmatic, no gene assigned.
- O-Desmethylepigalantamine Glucuronide [extracellular space] ⇌ O-Desmethylepigalantamine Glucuronide [periplasm]. O-Desmethylepigalantamine Glucuronide diffusion extracellular to periplasm, no gene assigned.
- H+ [periplasm] + O-Desmethylepigalantamine Glucuronide [periplasm] → H+ [cytosol] + O-Desmethylepigalantamine Glucuronide [cytosol]. Glucuronate transport in via proton symport O-Desmethylepigalantamine Glucuronide, periplasmatic, no gene assigned.
- O-Desmethylepigalantamine [cytosol] → O-Desmethylepigalantamine [periplasm]. beta-glucuronidase reaction product export O-Desmethylepigalantamine, periplasmatic, no gene assigned.
- O-Desmethylepigalantamine [extracellular space] ⇌ O-Desmethylepigalantamine [periplasm]. O-Desmethylepigalantamine diffusion extracellular to periplasm, no gene assigned.
- O-Desmethylgalantamine Glucuronide [extracellular space] ⇌ O-Desmethylgalantamine Glucuronide [periplasm]. O-Desmethylgalantamine Glucuronide diffusion extracellular to periplasm, no gene assigned.
- H+ [periplasm] + O-Desmethylgalantamine Glucuronide [periplasm] → H+ [cytosol] + O-Desmethylgalantamine Glucuronide [cytosol]. Glucuronate transport in via proton symport O-Desmethylgalantamine Glucuronide, periplasmatic, no gene assigned.
- O-Desmethylgalantamine [cytosol] → O-Desmethylgalantamine [periplasm]. beta-glucuronidase reaction product export O-Desmethylgalantamine, periplasmatic, no gene assigned.
- O-Desmethylgalantamine [extracellular space] ⇌ O-Desmethylgalantamine [periplasm]. O-Desmethylgalantamine diffusion extracellular to periplasm, no gene assigned.
- Etravarine Monohydroxylated Glucuronide (M7) [extracellular space] ⇌ Etravarine Monohydroxylated Glucuronide (M7) [periplasm]. Etravarine Monohydroxylated Glucuronide (M7) diffusion extracellular to periplasm, no gene assigned.
- H+ [periplasm] + Etravarine Monohydroxylated Glucuronide (M7) [periplasm] → H+ [cytosol] + Etravarine Monohydroxylated Glucuronide (M7) [cytosol]. Glucuronate transport in via proton symport Etravarine Monohydroxylated Glucuronide (M7), periplasmatic, no gene assigned.
- Etravarine Monohydroxylated (M1, M2, M3) [cytosol] → Etravarine Monohydroxylated (M1, M2, M3) [periplasm]. beta-glucuronidase reaction product export Etravarine Monohydroxylated (M1  M2  M3), periplasmatic, no gene assigned.
- Etravarine Monohydroxylated (M1, M2, M3) [extracellular space] ⇌ Etravarine Monohydroxylated (M1, M2, M3) [periplasm]. Etravarine Monohydroxylated (M1, M2, M3) diffusion extracellular to periplasm, no gene assigned.
- Phenobarbital O-Glucuronide [extracellular space] ⇌ Phenobarbital O-Glucuronide [periplasm]. Phenobarbital O-Glucuronide diffusion extracellular to periplasm, no gene assigned.
- H+ [periplasm] + Phenobarbital O-Glucuronide [periplasm] → H+ [cytosol] + Phenobarbital O-Glucuronide [cytosol]. Glucuronate transport in via proton symport Phenobarbital O-Glucuronide, periplasmatic, no gene assigned.
- P-Hydroxyphenobarbital [cytosol] → P-Hydroxyphenobarbital [periplasm]. beta-glucuronidase reaction product export P-Hydroxyphenobarbital, periplasmatic, no gene assigned.
- P-Hydroxyphenobarbital [extracellular space] ⇌ P-Hydroxyphenobarbital [periplasm]. P-Hydroxyphenobarbital diffusion extracellular to periplasm, no gene assigned.
- phenylacetate [extracellular space] ⇌ phenylacetate [periplasm]. phenylacetate diffusion extracellular to periplasm, no gene assigned.
- H+ [periplasm] + phenylacetate [periplasm] ⇌ H+ [cytosol] + phenylacetate [cytosol]. phenylacetate transport in via proton symporter, periplasmatic, no gene assigned.
- Lead [extracellular space] ⇌ Lead [periplasm]. Lead diffusion extracellular to periplasm, no gene assigned.
- ATP [cytosol] + H2O [cytosol] + Lead [cytosol] → ADP [cytosol] + H+ [cytosol] + Lead [periplasm] + phosphate [cytosol]. Lead (Pb+2) ABC transporter, periplasmatic, no gene assigned.
- p-Cresol [extracellular space] ⇌ p-Cresol [periplasm]. p-Cresol diffusion extracellular to periplasm, no gene assigned.
- H+ [periplasm] + p-Cresol [periplasm] ⇌ H+ [cytosol] + p-Cresol [cytosol]. p-cresol transport via proton symport, periplasmatic, no gene assigned.
- Protoheme [extracellular space] ⇌ Protoheme [periplasm]. Protoheme diffusion extracellular to periplasm, no gene assigned.
- ATP [cytosol] + H2O [cytosol] + Protoheme [periplasm] → ADP [cytosol] + H+ [cytosol] + Protoheme [cytosol] + phosphate [cytosol]. Heme transport via ABC system, periplasmatic, no gene assigned.
- L-phenylalanine [extracellular space] ⇌ L-phenylalanine [periplasm]. L-phenylalanine diffusion extracellular to periplasm, no gene assigned.
- H+ [periplasm] + L-phenylalanine [periplasm] → H+ [cytosol] + L-phenylalanine [cytosol]. L-phenylalanine transport via proton symport, periplasmatic, no gene assigned.
- L-phenylalanine [periplasm] ⇌ L-phenylalanine [cytosol]. Transport of L-Phenylalanine  via Diffusion, periplasmatic, no gene assigned.
- 3-(3-Hydroxyphenyl)Propionate Glucuronide [extracellular space] ⇌ 3-(3-Hydroxyphenyl)Propionate Glucuronide [periplasm]. 3-(3-Hydroxyphenyl)Propionate Glucuronide diffusion extracellular to periplasm, no gene assigned.
- H+ [periplasm] + 3-(3-Hydroxyphenyl)Propionate Glucuronide [periplasm] → H+ [cytosol] + 3-(3-Hydroxyphenyl)Propionate Glucuronide [cytosol]. Glucuronate transport in via proton symport 3-(3-Hydroxyphenyl)Propionate Glucuronide, periplasmatic, no gene assigned.
- p-hydroxyphenylpropionic acid [cytosol] → p-hydroxyphenylpropionic acid [periplasm]. beta-glucuronidase reaction product export 3-(3-hydroxyphenyl)propionate, periplasmatic, no gene assigned.
- p-hydroxyphenylpropionic acid [extracellular space] ⇌ p-hydroxyphenylpropionic acid [periplasm]. p-hydroxyphenylpropionic acid diffusion extracellular to periplasm, no gene assigned.
- Phenacetin Glucuronide [extracellular space] ⇌ Phenacetin Glucuronide [periplasm]. Phenacetin Glucuronide diffusion extracellular to periplasm, no gene assigned.
- H+ [periplasm] + Phenacetin Glucuronide [periplasm] → H+ [cytosol] + Phenacetin Glucuronide [cytosol]. Glucuronate transport in via proton symport Phenacetin Glucuronide, periplasmatic, no gene assigned.
- Pimelate [extracellular space] ⇌ Pimelate [periplasm]. Pimelate diffusion extracellular to periplasm, no gene assigned.
- Pimelate [periplasm] ⇌ Pimelate [cytosol]. pimelate transport via diffusion, reversible, periplasmatic, no gene assigned.
- ATP [cytosol] + H2O [cytosol] + phosphate [periplasm] → ADP [cytosol] + H+ [cytosol] + 2 phosphate [cytosol]. phosphate transport via ABC system, periplasmatic, no gene assigned.
- H+ [periplasm] + phosphate [periplasm] → H+ [cytosol] + phosphate [cytosol]. PIt6b irreversible, periplasmatic, no gene assigned.
- 3 Sodium [periplasm] + phosphate [periplasm] → 3 Sodium [cytosol] + phosphate [cytosol]. PIt7ir, periplasmatic, no gene assigned.
- phosphate [extracellular space] ⇌ phosphate [periplasm]. hydrogenphosphate diffusion extracellular to periplasm, no gene assigned.
- (R)-Pantothenate [extracellular space] ⇌ (R)-Pantothenate [periplasm]. (R)-Pantothenate diffusion extracellular to periplasm, no gene assigned.
- Sodium [periplasm] + (R)-Pantothenate [periplasm] → Sodium [cytosol] + (R)-Pantothenate [cytosol]. Pantothenate sodium symporter, periplasmatic, no gene assigned.
- H+ [cytosol] + Propionate [cytosol] ⇌ H+ [periplasm] + Propionate [periplasm]. Propionate transport via proton symport reversible, periplasmatic, no gene assigned.
- Propionate [extracellular space] ⇌ Propionate [periplasm]. propionate diffusion extracellular to periplasm, no gene assigned.
- H+ [cytosol] + Diphosphate [cytosol] → H+ [periplasm] + Diphosphate [periplasm]. Diphosphate export via proton symport, periplasmatic, no gene assigned.
- Diphosphate [extracellular space] ⇌ Diphosphate [periplasm]. Diphosphate diffusion extracellular to periplasm, no gene assigned.
- Phenylpropanoate [extracellular space] ⇌ Phenylpropanoate [periplasm]. Phenylpropanoate diffusion extracellular to periplasm, no gene assigned.
- H+ [periplasm] + Phenylpropanoate [periplasm] ⇌ H+ [cytosol] + Phenylpropanoate [cytosol]. 3-phenylpropionate transport via proton symport, reversible, periplasmatic, no gene assigned.
- Probenecid Acyl Beta-D-Glucuronide [extracellular space] ⇌ Probenecid Acyl Beta-D-Glucuronide [periplasm]. Probenecid Acyl Beta-D-Glucuronide diffusion extracellular to periplasm, no gene assigned.
- H+ [periplasm] + Probenecid Acyl Beta-D-Glucuronide [periplasm] → H+ [cytosol] + Probenecid Acyl Beta-D-Glucuronide [cytosol]. Glucuronate transport in via proton symport Probenecid Acyl Beta-D-Glucuronide, periplasmatic, no gene assigned.
- Probenecid [cytosol] → Probenecid [periplasm]. beta-glucuronidase reaction product export Probenecid, periplasmatic, no gene assigned.
- Probenecid [extracellular space] ⇌ Probenecid [periplasm]. Probenecid diffusion extracellular to periplasm, no gene assigned.
- Prontosil Glucuronide [extracellular space] ⇌ Prontosil Glucuronide [periplasm]. Prontosil Glucuronide diffusion extracellular to periplasm, no gene assigned.
- H+ [periplasm] + Prontosil Glucuronide [periplasm] → H+ [cytosol] + Prontosil Glucuronide [cytosol]. Glucuronate transport in via proton symport Prontosil Glucuronide, periplasmatic, no gene assigned.
- Prontosil [cytosol] → Prontosil [periplasm]. beta-glucuronidase reaction product export Prontosil, periplasmatic, no gene assigned.
- Prontosil [extracellular space] ⇌ Prontosil [periplasm]. Prontosil diffusion extracellular to periplasm, no gene assigned.
- Propranolol Glucuronide [extracellular space] ⇌ Propranolol Glucuronide [periplasm]. Propranolol Glucuronide diffusion extracellular to periplasm, no gene assigned.
- H+ [periplasm] + Propranolol Glucuronide [periplasm] → H+ [cytosol] + Propranolol Glucuronide [cytosol]. Glucuronate transport in via proton symport Propranolol Glucuronide, periplasmatic, no gene assigned.
- Propranolol [cytosol] → Propranolol [periplasm]. beta-glucuronidase reaction product export Propranolol, periplasmatic, no gene assigned.
- Propranolol [extracellular space] ⇌ Propranolol [periplasm]. Propranolol diffusion extracellular to periplasm, no gene assigned.
- L-proline [extracellular space] ⇌ L-proline [periplasm]. L-proline diffusion extracellular to periplasm, no gene assigned.
- L-proline [periplasm] ⇌ L-proline [cytosol]. Transport of Proline via Pat4, periplasmatic, no gene assigned.
- ATP [cytosol] + H2O [cytosol] + L-proline [periplasm] → ADP [cytosol] + H+ [cytosol] + phosphate [cytosol] + L-proline [cytosol]. L-proline transport via ABC system, periplasmatic, no gene assigned.
- H+ [periplasm] + L-proline [periplasm] → H+ [cytosol] + L-proline [cytosol]. L proline transport in via proton symport, periplasmatic, no gene assigned.
- Sodium [periplasm] + L-proline [periplasm] → Sodium [cytosol] + L-proline [cytosol]. Na+/Proline-L Symporter, periplasmatic, no gene assigned.
- Paroxetine Mii Glucuronide [extracellular space] ⇌ Paroxetine Mii Glucuronide [periplasm]. Paroxetine Mii Glucuronide diffusion extracellular to periplasm, no gene assigned.
- H+ [periplasm] + Paroxetine Mii Glucuronide [periplasm] → H+ [cytosol] + Paroxetine Mii Glucuronide [cytosol]. Glucuronate transport in via proton symport Paroxetine Mii Glucuronide, periplasmatic, no gene assigned.
- Paroxetine Mii [cytosol] → Paroxetine Mii [periplasm]. beta-glucuronidase reaction product export Paroxetine Mii, periplasmatic, no gene assigned.
- Paroxetine Mii [extracellular space] ⇌ Paroxetine Mii [periplasm]. Paroxetine Mii diffusion extracellular to periplasm, no gene assigned.
- Paroxetine Mi Glucuronide [extracellular space] ⇌ Paroxetine Mi Glucuronide [periplasm]. Paroxetine Mi Glucuronide diffusion extracellular to periplasm, no gene assigned.
- H+ [periplasm] + Paroxetine Mi Glucuronide [periplasm] → H+ [cytosol] + Paroxetine Mi Glucuronide [cytosol]. Glucuronate transport in via proton symport Paroxetine Mi Glucuronide, periplasmatic, no gene assigned.
- Paroxetine Mi [cytosol] → Paroxetine Mi [periplasm]. beta-glucuronidase reaction product export Paroxetine Mi, periplasmatic, no gene assigned.
- Paroxetine Mi [extracellular space] ⇌ Paroxetine Mi [periplasm]. Paroxetine Mi diffusion extracellular to periplasm, no gene assigned.
- pitavastatin-glucuronide [extracellular space] ⇌ pitavastatin-glucuronide [periplasm]. pitavastatin-glucuronide diffusion extracellular to periplasm, no gene assigned.
- H+ [periplasm] + pitavastatin-glucuronide [periplasm] → H+ [cytosol] + pitavastatin-glucuronide [cytosol]. Glucuronate transport in via proton symport pitavastatin-glucuronide, periplasmatic, no gene assigned.
- pitavastatin [cytosol] → pitavastatin [periplasm]. beta-glucuronidase reaction product export pitavastatin, periplasmatic, no gene assigned.
- pitavastatin [extracellular space] ⇌ pitavastatin [periplasm]. pitavastatin diffusion extracellular to periplasm, no gene assigned.
- pravastatin glucuronide [extracellular space] ⇌ pravastatin glucuronide [periplasm]. pravastatin glucuronide diffusion extracellular to periplasm, no gene assigned.
- H+ [periplasm] + pravastatin glucuronide [periplasm] → H+ [cytosol] + pravastatin glucuronide [cytosol]. Glucuronate transport in via proton symport pravastatin glucuronide, periplasmatic, no gene assigned.
- pravastatin [cytosol] → pravastatin [periplasm]. beta-glucuronidase reaction product export pravastatin, periplasmatic, no gene assigned.
- pravastatin [extracellular space] ⇌ pravastatin [periplasm]. pravastatin diffusion extracellular to periplasm, no gene assigned.
- Pyridoxamine [extracellular space] ⇌ Pyridoxamine [periplasm]. Pyridoxamine diffusion extracellular to periplasm, no gene assigned.
- ATP [cytosol] + H2O [cytosol] + Pyridoxamine [periplasm] → ADP [cytosol] + H+ [cytosol] + phosphate [cytosol] + Pyridoxamine [cytosol]. Pyridoxamine transport via ECF transporter, periplasmatic, no gene assigned.
- Pyridoxine [extracellular space] ⇌ Pyridoxine [periplasm]. Pyridoxine diffusion extracellular to periplasm, no gene assigned.
- ATP [cytosol] + H2O [cytosol] + Pyridoxine [periplasm] → ADP [cytosol] + H+ [cytosol] + phosphate [cytosol] + Pyridoxine [cytosol]. Pyridoxine transport via ECF transporter, periplasmatic, no gene assigned.
- Pyridoxal [extracellular space] ⇌ Pyridoxal [periplasm]. Pyridoxal diffusion extracellular to periplasm, no gene assigned.
- ATP [cytosol] + H2O [cytosol] + Pyridoxal [periplasm] → ADP [cytosol] + H+ [cytosol] + phosphate [cytosol] + Pyridoxal [cytosol]. Pyridoxal transport via ECF transporter, periplasmatic, no gene assigned.
- Ubiquinone-8 [extracellular space] ⇌ Ubiquinone-8 [periplasm]. Ubiquinone-8 diffusion extracellular to periplasm, no gene assigned.
- Lactam N-Glucuronide Of R406 [extracellular space] ⇌ Lactam N-Glucuronide Of R406 [periplasm]. Lactam N-Glucuronide Of R406 diffusion extracellular to periplasm, no gene assigned.
- H+ [periplasm] + Lactam N-Glucuronide Of R406 [periplasm] → H+ [cytosol] + Lactam N-Glucuronide Of R406 [cytosol]. Glucuronate transport in via proton symport Lactam N-Glucuronide Of R406, periplasmatic, no gene assigned.
- R406 [cytosol] → R406 [periplasm]. beta-glucuronidase reaction product export R406, periplasmatic, no gene assigned.
- R406 [extracellular space] ⇌ R406 [periplasm]. R406 diffusion extracellular to periplasm, no gene assigned.
- Glucuronide R529 [extracellular space] ⇌ Glucuronide R529 [periplasm]. Glucuronide R529 diffusion extracellular to periplasm, no gene assigned.
- H+ [periplasm] + Glucuronide R529 [periplasm] → H+ [cytosol] + Glucuronide R529 [cytosol]. Glucuronate transport in via proton symport Glucuronide R529, periplasmatic, no gene assigned.
- R529 [cytosol] → R529 [periplasm]. beta-glucuronidase reaction product export R529, periplasmatic, no gene assigned.
- R529 [extracellular space] ⇌ R529 [periplasm]. R529 diffusion extracellular to periplasm, no gene assigned.
- R788 (Fostamatinib) [extracellular space] ⇌ R788 (Fostamatinib) [periplasm]. R788 (Fostamatinib) diffusion extracellular to periplasm, no gene assigned.
- regorafenib-N-ß-glucuronide [extracellular space] ⇌ regorafenib-N-ß-glucuronide [periplasm]. regorafenib-N-?î?Ö-glucuronide diffusion extracellular to periplasm, no gene assigned.
- H+ [periplasm] + regorafenib-N-ß-glucuronide [periplasm] → H+ [cytosol] + regorafenib-N-ß-glucuronide [cytosol]. Glucuronate transport in via proton symport regorafenib-glucuronide, periplasmatic, no gene assigned.
- Regorafenib [cytosol] → Regorafenib [periplasm]. beta-glucuronidase reaction product export regorafenib, periplasmatic, no gene assigned.
- Regorafenib [extracellular space] ⇌ Regorafenib [periplasm]. Regorafenib diffusion extracellular to periplasm, no gene assigned.
- Repaglinide Acyl-Beta-D-Glucuronide [extracellular space] ⇌ Repaglinide Acyl-Beta-D-Glucuronide [periplasm]. Repaglinide Acyl-Beta-D-Glucuronide diffusion extracellular to periplasm, no gene assigned.
- H+ [periplasm] + Repaglinide Acyl-Beta-D-Glucuronide [periplasm] → H+ [cytosol] + Repaglinide Acyl-Beta-D-Glucuronide [cytosol]. Glucuronate transport in via proton symport Repaglinide Acyl-Beta-D-Glucuronide, periplasmatic, no gene assigned.
- Repaglinide [cytosol] → Repaglinide [periplasm]. beta-glucuronidase reaction product export Repaglinide, periplasmatic, no gene assigned.
- Repaglinide [extracellular space] ⇌ Repaglinide [periplasm]. Repaglinide diffusion extracellular to periplasm, no gene assigned.
- Riboflavin [extracellular space] ⇌ Riboflavin [periplasm]. Riboflavin diffusion extracellular to periplasm, no gene assigned.
- H+ [periplasm] + Riboflavin [periplasm] ⇌ H+ [cytosol] + Riboflavin [cytosol]. riboflavin transport in via proton symport reversible, periplasmatic, no gene assigned.
- D-ribose [extracellular space] ⇌ D-ribose [periplasm]. D-ribose diffusion extracellular to periplasm, no gene assigned.
- ATP [cytosol] + H2O [cytosol] + D-ribose [periplasm] → ADP [cytosol] + H+ [cytosol] + phosphate [cytosol] + D-ribose [cytosol]. D-ribose transport via ABC system, periplasmatic (EC 3.6.3.17), no gene assigned.
- ATP [cytosol] + H2O [cytosol] + D-ribose [cytosol] → ADP [cytosol] + H+ [cytosol] + phosphate [cytosol] + D-ribose [periplasm]. D-ribose transport out via ABC system, periplasmatic, no gene assigned.
- L-Rhamnose [extracellular space] ⇌ L-Rhamnose [periplasm]. L-Rhamnose diffusion extracellular to periplasm, no gene assigned.
- H+ [periplasm] + L-Rhamnose [periplasm] ⇌ H+ [cytosol] + L-Rhamnose [cytosol]. L-rhamnose transport via proton symport, periplasmatic, no gene assigned.
- SKF 104557 Carbamyl Glucuronide [extracellular space] ⇌ SKF 104557 Carbamyl Glucuronide [periplasm]. SKF 104557 Carbamyl Glucuronide diffusion extracellular to periplasm, no gene assigned.
- H+ [periplasm] + SKF 104557 Carbamyl Glucuronide [periplasm] → H+ [cytosol] + SKF 104557 Carbamyl Glucuronide [cytosol]. Glucuronate transport in via proton symport SKF 104557 Carbamyl Glucuronide, periplasmatic, no gene assigned.
- SKF 104557 (N-Despropyl Ropinirole) [cytosol] → SKF 104557 (N-Despropyl Ropinirole) [periplasm]. beta-glucuronidase reaction product export SKF 104557  (N-Despropyl Ropinirole), periplasmatic, no gene assigned.
- SKF 104557 (N-Despropyl Ropinirole) [extracellular space] ⇌ SKF 104557 (N-Despropyl Ropinirole) [periplasm]. SKF 104557  (N-Despropyl Ropinirole) diffusion extracellular to periplasm, no gene assigned.
- SKF 96990 Glucuronide [extracellular space] ⇌ SKF 96990 Glucuronide [periplasm]. SKF 96990 Glucuronide diffusion extracellular to periplasm, no gene assigned.
- H+ [periplasm] + SKF 96990 Glucuronide [periplasm] → H+ [cytosol] + SKF 96990 Glucuronide [cytosol]. Glucuronate transport in via proton symport SKF 96990 Glucuronide, periplasmatic, no gene assigned.
- SKF 96990 [cytosol] → SKF 96990 [periplasm]. beta-glucuronidase reaction product export SKF 96990, periplasmatic, no gene assigned.
- SKF 96990 [extracellular space] ⇌ SKF 96990 [periplasm]. SKF 96990 diffusion extracellular to periplasm, no gene assigned.
- SKF 89124 Glucuronide [extracellular space] ⇌ SKF 89124 Glucuronide [periplasm]. SKF 89124 Glucuronide diffusion extracellular to periplasm, no gene assigned.
- H+ [periplasm] + SKF 89124 Glucuronide [periplasm] → H+ [cytosol] + SKF 89124 Glucuronide [cytosol]. Glucuronate transport in via proton symport SKF 89124 Glucuronide, periplasmatic, no gene assigned.
- Hydroxy Ropinirole [cytosol] → Hydroxy Ropinirole [periplasm]. beta-glucuronidase reaction product export Hydroxy Ropinirole, periplasmatic, no gene assigned.
- Hydroxy Ropinirole [extracellular space] ⇌ Hydroxy Ropinirole [periplasm]. Hydroxy Ropinirole diffusion extracellular to periplasm, no gene assigned.
- rosuvastatin-glucuronide [extracellular space] ⇌ rosuvastatin-glucuronide [periplasm]. rosuvastatin-glucuronide diffusion extracellular to periplasm, no gene assigned.
- H+ [periplasm] + rosuvastatin-glucuronide [periplasm] → H+ [cytosol] + rosuvastatin-glucuronide [cytosol]. Glucuronate transport in via proton symport rosuvastatin-glucuronide, periplasmatic, no gene assigned.
- rosuvastatin [cytosol] → rosuvastatin [periplasm]. beta-glucuronidase reaction product export rosuvastatin, periplasmatic, no gene assigned.
- rosuvastatin [extracellular space] ⇌ rosuvastatin [periplasm]. rosuvastatin diffusion extracellular to periplasm, no gene assigned.
- R-6-Hydroxywarfarin Glucuronate [extracellular space] ⇌ R-6-Hydroxywarfarin Glucuronate [periplasm]. R-6-Hydroxywarfarin Glucuronate diffusion extracellular to periplasm, no gene assigned.
- R-6-Hydroxywarfarin Glucuronate [periplasm] + H+ [periplasm] → R-6-Hydroxywarfarin Glucuronate [cytosol] + H+ [cytosol]. Glucuronate transport in via proton symport R-6-Hydroxywarfarin Glucuronate, periplasmatic, no gene assigned.
- R-6-Hydroxywarfarin [cytosol] → R-6-Hydroxywarfarin [periplasm]. beta-glucuronidase reaction product export R-6-Hydroxywarfarin, periplasmatic, no gene assigned.
- R-6-Hydroxywarfarin [extracellular space] ⇌ R-6-Hydroxywarfarin [periplasm]. R-6-Hydroxywarfarin diffusion extracellular to periplasm, no gene assigned.
- R-7-Hydroxy Warfarin Glucuronate [extracellular space] ⇌ R-7-Hydroxy Warfarin Glucuronate [periplasm]. R-7-Hydroxy Warfarin Glucuronate diffusion extracellular to periplasm, no gene assigned.
- R-7-Hydroxy Warfarin Glucuronate [periplasm] + H+ [periplasm] → R-7-Hydroxy Warfarin Glucuronate [cytosol] + H+ [cytosol]. Glucuronate transport in via proton symport R-7-Hydroxy Warfarin Glucuronate, periplasmatic, no gene assigned.
- R-7-Hydroxywarfarin [cytosol] → R-7-Hydroxywarfarin [periplasm]. beta-glucuronidase reaction product export R-7-Hydroxywarfarin, periplasmatic, no gene assigned.
- R-7-Hydroxywarfarin [extracellular space] ⇌ R-7-Hydroxywarfarin [periplasm]. R-7-Hydroxywarfarin diffusion extracellular to periplasm, no gene assigned.
- R-8-Hydroxywarfarin Glucuronate [extracellular space] ⇌ R-8-Hydroxywarfarin Glucuronate [periplasm]. R-8-Hydroxywarfarin Glucuronate diffusion extracellular to periplasm, no gene assigned.
- R-8-Hydroxywarfarin Glucuronate [periplasm] + H+ [periplasm] → R-8-Hydroxywarfarin Glucuronate [cytosol] + H+ [cytosol]. Glucuronate transport in via proton symport R-8-Hydroxywarfarin Glucuronate, periplasmatic, no gene assigned.
- R-8-Hydroxywarfarin [cytosol] → R-8-Hydroxywarfarin [periplasm]. beta-glucuronidase reaction product export R-8-Hydroxywarfarin, periplasmatic, no gene assigned.
- R-8-Hydroxywarfarin [extracellular space] ⇌ R-8-Hydroxywarfarin [periplasm]. R-8-Hydroxywarfarin diffusion extracellular to periplasm, no gene assigned.
- Salicin [extracellular space] ⇌ Salicin [periplasm]. Salicin diffusion extracellular to periplasm, no gene assigned.
- Phosphoenolpyruvate [cytosol] + Salicin [periplasm] → Pyruvate [cytosol] + Salicin 6-phosphate [cytosol]. salicin transport via PEP:Pyr PTS, periplasmatic, no gene assigned.
- D-glucitol [extracellular space] ⇌ D-glucitol [periplasm]. D-glucitol diffusion extracellular to periplasm, no gene assigned.
- Phosphoenolpyruvate [cytosol] + D-glucitol [periplasm] → Pyruvate [cytosol] + D-Sorbitol 6-phosphate [cytosol]. D sorbitol transport via PEPPyr PTS, periplasmatic, no gene assigned.
- Sb-611855 (Intermediate Of M3) [cytosol] → Sb-611855 (Intermediate Of M3) [periplasm]. beta-glucuronidase reaction product export Sb-611855 (Intermediate Of M3), periplasmatic, no gene assigned.
- Sb-611855 (Intermediate Of M3) [extracellular space] ⇌ Sb-611855 (Intermediate Of M3) [periplasm]. Sb-611855 (Intermediate Of M3) diffusion extracellular to periplasm, no gene assigned.
- Sb_Y (Intermediate Of M4) [cytosol] → Sb_Y (Intermediate Of M4) [periplasm]. beta-glucuronidase reaction product export Sb_Y (Intermediate Of M4), periplasmatic, no gene assigned.

Subsystem: Transport, periplasmatic